Model Exported from COBRA Toolbox (hongzhonglu/yeast_GEM_multi_omics_analysis): Purine metabolism
Organism: Saccharomyces cerevisiae S288C
82 reactions and 47 genes.

1. 3',5'-cyclic-nucleotide phosphodiesterase
   3',5'-cyclic dAMP + H2O -> dAMP + H+  (cytoplasm)
   Genes: PDE2 [YOR360C]

2. 5'-nucleotidase (dAMP)
   dAMP + H2O -> 2'-deoxyadenosine + phosphate  (cytoplasm)
   Genes: YGK1 [YGL101W] or YBR242W

3. deoxyadenosine deaminase
   2'-deoxyadenosine + H+ + H2O -> 2'-deoxyinosine + ammonium  (cytoplasm)
   Genes: AAH1 [YNL141W]

4. deoxyadenylate kinase
   ATP + dAMP <-> ADP + dADP  (cytoplasm)
   Genes: FAP7 [YDL166C]

5. guanylate kinase (GMP:dATP)
   dATP + GMP <-> dADP + GDP  (cytoplasm)
   Genes: GUK1 [YDR454C]

6. nucleoside diphosphate kinase
   ATP + dADP -> ADP + dATP  (cytoplasm)
   Genes: YNK1 [YKL067W]

7. dATP deamination
   dATP + H+ + H2O -> ammonium + dITP  (cytoplasm)

8. nucleoside diphosphate kinase
   ATP + dIDP <-> ADP + dITP  (cytoplasm)
   Genes: YNK1 [YKL067W]

9. Endopolyphosphatase (EC 3.6.1.10) (Deoxyadenosine triphosphate phosphohydrolase) (dATP phosphohydrolase) (EC 3.6.1.-) (Exopolyphosphatase) (EC 3.6.1.11) (Phosphate metabolism protein 5)
   dATP + H2O -> dADP + H+ + phosphate  (cytoplasm)
   Genes: PPN1 [YDR452W]
   Note: added after new annotation (PR #142)

10. dADP deamination
   dADP + H+ + H2O -> ammonium + dIDP  (cytoplasm)

11. 3',5'-cyclic-nucleotide phosphodiesterase
   3',5'-cyclic IMP + H2O -> H+ + IMP  (cytoplasm)
   Genes: PDE2 [YOR360C]

12. adenylosuccinate synthase
   GTP + IMP + L-aspartate -> adenylo-succinate + GDP + 2 H+ + phosphate  (cytoplasm)
   Genes: ADE12 [YNL220W]

13. adenylosuccinate lyase
   adenylo-succinate <-> AMP + fumarate  (cytoplasm)
   Genes: ADE13 [YLR359W]

14. IMP dehydrogenase
   H2O + IMP + NAD -> H+ + NADH + xanthosine-5-phosphate  (cytoplasm)
   Genes: IMD2 [YHR216W] or IMD3 [YLR432W] or IMD4 [YML056C]

15. GMP synthase
   ATP + H2O + L-glutamine + xanthosine-5-phosphate -> AMP + diphosphate + GMP + 2 H+ + L-glutamate  (cytoplasm)
   Genes: GUA1 [YMR217W]

16. guanylate kinase
   ATP + GMP -> ADP + GDP  (cytoplasm)
   Genes: GUK1 [YDR454C]

17. 5'-nucleotidase (XMP)
   H2O + xanthosine-5-phosphate -> phosphate + xanthosine  (cytoplasm)

18. inosine monophosphate cyclohydrolase
   phosphoribosyl-formamido-carboxamide <-> H2O + IMP  (cytoplasm)
   Genes: ADE16 [YLR028C] or ADE17 [YMR120C]

19. 3',5'-cyclic-nucleotide phosphodiesterase
   3',5'-cyclic CMP + H2O -> CMP + H+  (cytoplasm)
   Genes: PDE2 [YOR360C]

20. adenosine monophosphate deaminase
   AMP + H+ + H2O -> ammonium + IMP  (cytoplasm)
   Genes: AMD1 [YML035C]

21. adenylate cyclase
   ATP -> 3',5'-cyclic AMP + diphosphate  (cytoplasm)
   Genes: CYR1 [YJL005W]

22. 3',5'-cyclic-nucleotide phosphodiesterase
   3',5'-cyclic AMP + H2O -> AMP + H+  (cytoplasm)
   Genes: PDE1 [YGL248W] or PDE2 [YOR360C]

23. adenylate kinase
   AMP + ATP -> 2 ADP  (cytoplasm)
   Genes: FAP7 [YDL166C] or ADK1 [YDR226W]

24. adenylate kinase
   AMP + ATP -> 2 ADP  (cytoplasm)
   Genes: ADK2 [YER170W]

25. adenylate kinase (GTP)
   AMP + GTP <-> ADP + GDP  (cytoplasm)
   Genes: ADK2 [YER170W]

26. ATP adenylyltransferase
   ADP + ATP + H+ -> P(1),P(4)-bis(5'-adenosyl) tetraphosphate + phosphate  (cytoplasm)
   Genes: APA2 [YDR530C]

27. ATP adenylyltransferase
   ADP + GTP + H+ -> P1-(5'-adenosyl),P4-(5'-guanosyl) tetraphosphate + phosphate  (cytoplasm)
   Genes: APA1 [YCL050C]

28. ATP adenylyltransferase
   GDP + GTP + H+ -> P(1),P(4)-bis(5'-guanosyl) tetraphosphate + phosphate  (cytoplasm)
   Genes: APA1 [YCL050C]

29. nucleoside diphosphatase
   ADP + H2O -> AMP + H+ + phosphate  (cytoplasm)
   Genes: YND1 [YER005W]

30. nucleoside diphosphatase
   GDP + H2O -> GMP + H+ + phosphate  (cytoplasm)
   Genes: YND1 [YER005W]

31. nucleoside diphosphate kinase
   ATP + GDP -> ADP + GTP  (cytoplasm)
   Genes: YNK1 [YKL067W]

32. nucleoside triphosphatase
   GTP + H2O -> GDP + H+ + phosphate  (cytoplasm)
   Genes: FUN12 [YAL035W] or DNM1 [YLL001W] or YND1 [YER005W]

33. nucleoside-diphosphatase (GDP), Golgi
   GDP + H2O -> GMP + H+ + phosphate  (cytoplasm)
   Genes: GDA1 [YEL042W]

34. phosphoribosylpyrophosphate amidotransferase
   H2O + L-glutamine + PRPP -> 5-phosphoribosylamine + diphosphate + L-glutamate  (cytoplasm)
   Genes: ADE4 [YMR300C]

35. phosphoribosylglycinamidine synthetase
   5-phosphoribosylamine + ATP + L-glycine -> 5-phospho-ribosyl-glycineamide + ADP + H+ + phosphate  (cytoplasm)
   Genes: ADE57 [YGL234W]

36. glycinamide ribotide transformylase
   10-formyl-THF + 5-phospho-ribosyl-glycineamide -> 5'-phosphoribosyl-N-formylglycineamide + H+ + THF  (cytoplasm)
   Genes: ADE8 [YDR408C]

37. 5'-phosphoribosylformyl glycinamidine synthetase
   5'-phosphoribosyl-N-formylglycineamide + ATP + H2O + L-glutamine -> 5'-phosphoribosyl-N-formylglycineamidine + ADP + H+ + L-glutamate + phosphate  (cytoplasm)
   Genes: ADE6 [YGR061C]

38. phopshoribosylaminoimidazole synthetase
   5'-phosphoribosyl-N-formylglycineamidine + ATP -> 5'-phosphoribosyl-5-aminoimidazole + ADP + H+ + phosphate  (cytoplasm)
   Genes: ADE57 [YGL234W]
   Note: MetaNetX ID curated (PR #220) | alternative MetaNetX ID MNXR108734 (PR #220) | model.S(601,678) curated (PR #222)

39. phosphoribosylaminoimidazole-carboxylase
   5'-phosphoribosyl-5-aminoimidazole + CO2 -> H+ + phosphoribosyl-carboxy-aminoimidazole  (cytoplasm)
   Genes: ADE2 [YOR128C]
   Note: alternative MetaNetX ID MNXR136160 (PR #220) | KEGG ID curated (PR #220) | alternative KEGG ID "R07404, R7405" (PR #220) | model.S(288,700) curated (PR #222) | model.S(324,700) curated (PR #222) | model.S(610,700) curated (PR #222) | model.S(1035,700) curated (PR #222)

40. phosphoribosyl amino imidazolesuccinocarbozamide synthetase
   ATP + L-aspartate + phosphoribosyl-carboxy-aminoimidazole -> 5'-phosphoribosyl-4-(N-succinocarboxamide)-5-aminoimidazole + ADP + 2 H+ + phosphate  (cytoplasm)
   Genes: ADE1 [YAR015W]
   Note: model.S(601,697) curated (PR #222)

41. adenylosuccinate lyase (AICAR)
   5'-phosphoribosyl-4-(N-succinocarboxamide)-5-aminoimidazole -> AICAR + fumarate  (cytoplasm)
   Genes: ADE13 [YLR359W]

42. phosphoribosylaminoimidazolecarboxamide formyltransferase
   10-formyl-THF + AICAR <-> phosphoribosyl-formamido-carboxamide + THF  (cytoplasm)
   Genes: ADE16 [YLR028C] or ADE17 [YMR120C]

43. guanosine phosphorylase
   guanosine + phosphate <-> alpha-D-ribose 1-phosphate(2-) + guanine  (cytoplasm)
   Genes: PNP1 [YLR209C]

44. ribonucleoside-triphosphate reductase (ATP)
   ATP + H+ + TRX1 -> dATP + H2O + TRX1 disulphide  (cytoplasm)
   Genes: TRX2 [YGR209C]
   Note: alternative MetaNetX ID MNXR137376 (PR #220) | model.S(601,741) curated (PR #222)

45. ribonucleoside-triphosphate reductase (GTP)
   GTP + H+ + TRX1 -> dGTP + H2O + TRX1 disulphide  (cytoplasm)
   Genes: TRX2 [YGR209C]
   Note: alternative MetaNetX ID MNXR137377 (PR #220) | model.S(601,743) curated (PR #222)

46. nucleoside-triphosphatase (dGTP)
   dGTP + H2O -> dGDP + H+ + phosphate  (cytoplasm)

47. deoxyguanylate kinase (dGMP:ATP)
   ATP + dGMP <-> ADP + dGDP  (cytoplasm)
   Genes: GUK1 [YDR454C]

48. nucleoside diphosphate kinase
   ATP + dGDP -> ADP + dGTP  (cytoplasm)
   Genes: YNK1 [YKL067W]

49. nucleoside-diphosphatase (dGDP)
   dGDP + H2O -> dGMP + H+ + phosphate  (cytoplasm)

50. 5'-nucleotidase (dGMP)
   dGMP + H2O -> 2'-deoxyguanosine + phosphate  (cytoplasm)
   Genes: YGK1 [YGL101W] or YBR242W

51. deoxyguanosine phosphorylase
   2'-deoxyguanosine + phosphate <-> guanine + 2-deoxy-D-ribose 1-phosphate  (cytoplasm)
   Genes: PNP1 [YLR209C]
   Note: New rxns from databases curation (PR #304)

52. guanosine phosphorylase
   guanosine + phosphate <-> alpha-D-ribose 1-phosphate(2-) + guanine  (cytoplasm)
   Genes: PNP1 [YLR209C]

53. inosine phosphorylase
   inosine + phosphate <-> alpha-D-ribose 1-phosphate(2-) + hypoxanthine  (cytoplasm)
   Genes: PNP1 [YLR209C]

54. adenosine phosphorylase
   adenosine + phosphate <-> adenine + alpha-D-ribose 1-phosphate(2-)  (cytoplasm)
   Genes: PNP1 [YLR209C]
   Note: New rxns from databases curation (PR #304)

55. adenine deaminase
   adenine + H+ + H2O -> ammonium + hypoxanthine  (cytoplasm)
   Genes: AAH1 [YNL141W]

56. adenine phosphoribosyltransferase
   adenine + PRPP -> AMP + diphosphate  (cytoplasm)
   Genes: APT2 [YDR441C] or APT1 [YML022W]

57. ribonucleotide reductase
   ADP + H+ + TRX1 -> dADP + H2O + TRX1 disulphide  (cytoplasm)
   Genes: RNR1 [YER070W] or RNR4 [YGR180C] or RNR3 [YIL066C] or RNR2 [YJL026W]
   Note: alternative MetaNetX ID MNXR137337 (PR #220) | model.S(601,745) curated (PR #222)

58. ribonucleotide reductase
   ADP + H+ + TRX1 -> dADP + H2O + TRX1 disulphide  (cytoplasm)
   Genes: RNR1 [YER070W] or RNR4 [YGR180C] or RNR3 [YIL066C] or RNR2 [YJL026W]
   Note: alternative MetaNetX ID MNXR137337 (PR #220) | model.S(607,746) curated (PR #222)

59. ribonucleotide reductase
   GDP + H+ + TRX1 -> dGDP + H2O + TRX1 disulphide  (cytoplasm)
   Genes: RNR1 [YER070W] or RNR4 [YGR180C] or RNR3 [YIL066C] or RNR2 [YJL026W]
   Note: alternative MetaNetX ID MNXR137338 (PR #220) | model.S(601,749) curated (PR #222)

60. ribonucleotide reductase
   GDP + H+ + TRX1 -> dGDP + H2O + TRX1 disulphide  (cytoplasm)
   Genes: RNR1 [YER070W] or RNR4 [YGR180C] or RNR3 [YIL066C] or RNR2 [YJL026W]
   Note: alternative MetaNetX ID MNXR137338 (PR #220) | model.S(607,750) curated (PR #222)

61. ureidoglycolate hydrolase
   2 H+ + H2O + ureidoglycolic acid -> 2 ammonium + CO2 + glyoxylate  (cytoplasm)
   Genes: DAL3 [YIR032C]

62. 5'-nucleotidase (AMP)
   AMP + H2O -> adenosine + phosphate  (cytoplasm)

63. adenosine deaminase
   adenosine + H+ + H2O -> ammonium + inosine  (cytoplasm)
   Genes: AAH1 [YNL141W]

64. insosine kinase
   ATP + inosine -> ADP + H+ + IMP  (cytoplasm)

65. adenosine kinase
   adenosine + ATP -> ADP + AMP + H+  (cytoplasm)
   Genes: ADO1 [YJR105W]

66. ATP deamination
   ATP + H+ + H2O -> ammonium + ITP  (cytoplasm)

67. nucleoside triphosphatase
   H2O + ITP -> H+ + IDP + phosphate  (cytoplasm)
   Genes: YND1 [YER005W]

68. nucleoside diphosphatase
   H2O + IDP -> H+ + IMP + phosphate  (cytoplasm)
   Genes: YND1 [YER005W]

69. nucleoside diphosphate kinase
   ATP + IDP -> ADP + ITP  (cytoplasm)
   Genes: YNK1 [YKL067W]

70. ADP deamination
   ADP + H+ + H2O -> ammonium + IDP  (cytoplasm)

71. ADP-ribose 1''-phosphate phosphatase (EC 3.1.3.84) (EC 3.2.2.-) ([Protein ADP-ribosylglutamate] hydrolase)
   H2O + ADP-D-ribose 1''-phosphate <-> phosphate + ADP-ribose  (cytoplasm)
   Genes: POA1 [YBR022W] or PDL32 [YMR087W]
   Note: added after new annotation (PR #142)

72. ADP-ribose pyrophosphatase (EC 3.6.1.13) (ADP-ribose diphosphatase) (ADP-ribose phosphohydrolase) (Adenosine diphosphoribose pyrophosphatase) (ADPR-PPase)
   H2O + ADP-ribose <-> AMP + 2 H+ + D-ribofuranose 5-phosphate  (cytoplasm)
   Genes: YSA1 [YBR111C]
   Note: added after new annotation (PR #142)

73. Polyphosphate phosphohydrolase
   H2O + polyphosphate <-> H+ + 2 phosphate  (cytoplasm)
   Genes: PPX1 [YHR201C] or PPN1 [YDR452W]
   Note: added after new annotation (PR #142)

74. alkaline phosphatase
   H2O + guanosine 2'-monophosphate -> guanosine + phosphate  (cytoplasm)

75. guanosine kinase
   ATP + guanosine -> ADP + GMP + H+  (cytoplasm)

76. Guanosine 3'-phosphate phosphohydrolase
   H2O + 3'-GMP -> guanosine + phosphate  (cytoplasm)

77. adenosine 3'-phosphate phosphohydrolase
   H2O + 3'-AMP -> adenosine + phosphate  (cytoplasm)

78. Triphosphate phosphohydrolase
   H2O + triphosphate -> diphosphate + phosphate  (cytoplasm)
   Genes: PPX1 [YHR201C] or PPN1 [YDR452W]

79. alkaline phosphatase
   adenosine 2'-phosphate + H2O -> adenosine + phosphate  (cytoplasm)

80. ureidoglycolate hydrolase
   ureidoglycolic acid -> glyoxylate + urea  (cytoplasm)
   Genes: DAL3 [YIR032C]
   Note: New rxns from databases curation (PR #304)

81. guanylate cyclase
   GTP -> 3',5'-cyclic GMP + diphosphate  (cytoplasm)
   Genes: CYR1 [YJL005W]
   Note: New rxns from databases curation (PR #304)

82. 3',5'-cyclic-nucleotide phosphodiesterase
   3',5'-cyclic GMP + H2O -> GMP + H+  (cytoplasm)
   Genes: PDE2 [YOR360C]